One subsystem of Lactobacillus kefiranofaciens strain 249_LKEF (Tjmoutinho/Lactobacillus), a genome-scale metabolic model of Lactobacillus kefiranofaciens: 5 reactions and 2 genes.
The model file names no subsystems; reactions are grouped by the subsystem or pathway that their identifiers have in BiGG, VMH, KEGG or MetaCyc, so a group may be only a fragment of its pathway.

1. 5-Hydroxykynurenamine decarboxy-lyase, EC 4.1.1.28
   CO2 + 5-Hydroxykynurenamine <=> H+ + 5-Hydroxykynurenine  (cytosol)
   Genes: 267818_._3_._peg_._391

2. L-Tryptophan decarboxy-lyase, EC 4.1.1.105, 4.1.1.28
   L-Tryptophan + H+ => CO2 + Tryptamine  (cytosol)
   Genes: 267818_._3_._peg_._391

3. rxn03366, EC 1.2.1.-
   H2O + NADP + 5-(2'-Formylethyl)-4,6-dihydroxypicolinate <=> NADPH + 2 H+ + 5-(2'-Carboxyethyl)-4,6-dihydroxypicolinate  (cytosol)
   Genes: 267818_._3_._peg_._384

4. rxn03365, EC 1.2.1.-
   H2O + NAD + 5-(2'-Formylethyl)-4,6-dihydroxypicolinate <=> NADH + 2 H+ + 5-(2'-Carboxyethyl)-4,6-dihydroxypicolinate  (cytosol)
   Genes: 267818_._3_._peg_._384

5. 5-Hydroxy-L-tryptophan decarboxy-lyase, EC 4.1.1.28
   H+ + 5-Hydroxy-L-tryptophan <=> CO2 + Serotonin  (cytosol)
   Genes: 267818_._3_._peg_._391

Subsystem: Tryptophan metabolism